AGORA2 Staphylococcus aureus M0210: Drug metabolism
Organism: Staphylococcus aureus M0210
4 reactions and 3 genes.

1. 5-aminosalicylic acid acetylation
   5-Aminosalicylic Acid (Mesalamine) [extracellular space] + Acetyl-CoA [cytosol] => N-Acetyl-5-Aminosalicylic Acid [extracellular space] + Coenzyme A [cytosol]
   Genes: 1224921.3.1600_49.peg

2. Glycerone Phosphate Phosphohydrolase (Fostamatinib)
   O2 [extracellular space] + R788 (Fostamatinib) [extracellular space] => Carbon dioxide [extracellular space] + proton [cytosol] + hydrogenphosphate [cytosol] + R406 [extracellular space]
   Genes: 1224921.3.1529.peg

3. Cytidine Deaminase (Gemcitabine)
   Gemcitabine + Water + proton => 2,2-Difluorodeoxyuridine + Ammonium  (cytosol)
   Genes: 1224921.3.455.peg

4. 5-aminosalicylic acid acetylation
   Acetyl-CoA [cytosol] + Isoniazid [extracellular space] <=> N-Acetylisoniazid [extracellular space] + Coenzyme A [cytosol]
   Genes: 1224921.3.1600_49.peg

Genes: 1224921.3.1600_49.peg, 1224921.3.1529.peg, 1224921.3.455.peg